One subsystem of AGORA2 Staphylococcus epidermidis VCU117, a genome-scale metabolic model of Staphylococcus epidermidis VCU117, version 2.01: 3 reactions and 3 genes.

reaction | equation | compartment | EC | gene rule | PMID
3-Hydroxy-OPC4-CoA :NAD+ Oxidoreductase | 3-Hydroxy-OPC4-CoA + NAD+ <=> 3-Oxo-OPC4-CoA + H+ + NADH | cytosol | - | SEVCU117_RS10690 or EQW00_RS03020 [WP_002438397.1] or SEVCU117_RS08565 | -
3-Hydroxy-OPC6-CoA:NAD+ Oxidoreductase | 3-Hydroxy-OPC6-CoA + NAD+ <=> 3-Oxo-OPC6-CoA + H+ + NADH | cytosol | - | SEVCU117_RS10690 or EQW00_RS03020 [WP_002438397.1] or SEVCU117_RS08565 | -
3-Hydroxy-OPC8-CoA:NAD+ Oxidoreductase | 3-Hydroxy-OPC8-CoA + NAD+ <=> 3-Oxo-OPC8-CoA + H+ + NADH | cytosol | - | SEVCU117_RS08565 or SEVCU117_RS10690 or EQW00_RS03020 [WP_002438397.1] | -

Subsystem: Fatty acid biosynthesis